# Phosphatidylethanolamine Biosynthesis PE(18:2(9Z,12Z)/16:0) (SMP0131395, PW133063)

Organism: Mus musculus
Category: Metabolite Pathway / Metabolic
Propagated by homology from PW016162

## Description
Phosphatidylethanolamines (PE) are a class of phospholipids that incorporate a phosphoric acid headgroup into a diacylglycerol backbone. They are the second most abundant phospholipid in eukaryotic cell membranes, and contrary to phosphatidylcholine, it is concentrated with phosphatidylserine in the cell membrane's inner leaflet. In Homo sapiens, there exist two phosphatidylethanolamine biosynthesis pathways. In the visualization, all enzymes that are dark green in colour are membrane-localized. The first pathway synthesizes phosphatidylethanolamine from ethanolamine via the Kennedy pathway. First, the cytosol-localized enzyme choline/ethanolamine kinase catalyzes the conversion of choline into phosphocholine. Second, choline-phosphate cytidylyltransferase, localized to the endoplasmic reticulum membrane, catalyzes the conversion of phosphocholine to CDP-choline. Last, choline/ethanolaminephosphotransferase catalyzes phosphatidylcholine biosynthesis from CDP-choline. It requires either magnesium or manganese ions as cofactors. Phosphatidylethanolamine is also synthesized from phosphatidylserine at the mitochondrial inner membrane by phosphatidylserine decarboxylase. Phosphatidylserine, itself, is synthesized using a base-exchange reaction with phosphatidylcholine. This reaction is catalyzed by phosphatidylserine synthase which is located in the endoplasmic reticulum membrane.

## Reactions among these elements
1. Ethanolamine + Adenosine triphosphate => O-Phosphoethanolamine + Adenosine diphosphate + Hydrogen Ion; catalysed by Choline/ethanolamine kinase (Chka)
2. Cytidine triphosphate + O-Phosphoethanolamine => Pyrophosphate + CDP-ethanolamine; catalysed by Ethanolamine-phosphate cytidylyltransferase (Pcyt2)
3. CDP-ethanolamine + DG(18:2(9Z,12Z)/16:0/0:0) => Cytidine monophosphate + PE(18:2(9Z,12Z)/16:0); catalysed by Choline/ethanolaminephosphotransferase
4. PC(18:2(9Z,12Z)/16:0) + L-Serine => Choline + PS(18:2(9Z,12Z)/16:0); catalysed by Phosphatidylserine synthase
5. PS(18:2(9Z,12Z)/16:0) => PE(18:2(9Z,12Z)/16:0) + Carbon dioxide; catalysed by Phosphatidylserine decarboxylase

## Proteins
Ethanolamine-phosphate cytidylyltransferase (Pcyt2, Q922E4)

## Metabolites
Adenosine diphosphate; Adenosine triphosphate; Carbon dioxide; CDP-ethanolamine; Choline; Cytidine monophosphate; Cytidine triphosphate; DG(18:2(9Z,12Z)/16:0/0:0); Ethanolamine; Hydrogen Ion; L-Serine; O-Phosphoethanolamine; PC(18:2(9Z,12Z)/16:0); PE(18:2(9Z,12Z)/16:0); Phosphatidylcholine; PS(18:2(9Z,12Z)/16:0); Pyrophosphate

## References
PMID 9714798, PMID 10706593, PMID 19468303, PMID 15489334, PMID 21183079, PMID 9516423